Unassigned in an organism or community that the file does not name
Subsystem of iECDH1ME8569_1439 (pascalaldo/bigg_models_data), a genome-scale metabolic model of an organism or community that the file does not name. It holds 28 reactions and 37 genes.

1. aconitate isomerase (spontaneous) (ACONIs), EC 5.3.3.7
   trans-Aconitate <=> cis-Aconitate  (cytosol)
   Genes: none (spontaneous)

2. Trans-aconitate methyltransferase (ACONMT), EC 2.1.1.144
   trans-Aconitate + S-Adenosyl-L-methionine => E-3-carboxy-2-pentenedioate 6-methyl ester + S-Adenosyl-L-homocysteine  (cytosol)
   Genes: ECDH1ME8569_1462

3. apolipoprotein N-acyltransferase (phosphatidylethanolamine, periplasm) (ALPATE160pp)
   phosphatidylethanolamine (dihexadecanoyl, n-C16:0) + applipoprotein => lipoprotein + 2-Acyl-sn-glycero-3-phosphoethanolamine (n-C16:0)  (periplasm)
   Genes: ECDH1ME8569_0626 and ECDH1ME8569_1621

4. apolipoprotein N-acyltransferase (phosphatidylglycerol, periplasm) (ALPATG160pp)
   Phosphatidylglycerol (dihexadecanoyl, n-C16:0) + applipoprotein => 2-Acyl-sn-glycero-3-phosphoglycerol (n-C16:0) + lipoprotein  (periplasm)
   Genes: ECDH1ME8569_0626 and ECDH1ME8569_1621

5. ATP maintenance requirement (ATPM), EC 3.6.1.15, 3.6.1.3, 3.6.1.5
   H2O + ATP => ADP + H+ + Phosphate  (cytosol)

6. catalase (CAT), EC 1.11.1.21, 1.11.1.6
   2 Hydrogen peroxide => 2 H2O + O2  (cytosol)
   Genes: ECDH1ME8569_1676 or ECDH1ME8569_3811 Closed in the default model.

7. Carbamate kinase (CBMKr), EC 2.7.2.2
   CO2 + ATP + Ammonium <=> Carbamoyl phosphate + 2 H+ + ADP  (cytosol)
   Genes: ECDH1ME8569_0506 or ECDH1ME8569_0311 or ECDH1ME8569_2777

8. choline dehydrogenase (CHOLD), EC 1.1.1, 1.1.1.1
   NAD+ + Choline => H+ + NADH + Betaine aldehyde  (cytosol)
   Genes: ECDH1ME8569_0299

9. betaine-aldehyde dehydrogenase (BETALDHx), EC 1.2.1.8
   NAD+ + H2O + Betaine aldehyde => Glycine betaine + 2 H+ + NADH  (cytosol)
   Genes: ECDH1ME8569_0300

10. betaine-aldehyde dehydrogenase (BETALDHy), EC 1.2.1.8
   NADP+ + H2O + Betaine aldehyde => Glycine betaine + NADPH + 2 H+  (cytosol)
   Genes: ECDH1ME8569_0300

11. Cyanide sulfurtransferase (CYANST), EC 2.8.1.1
   Hydrogen cyanide + Thiosulfate => Thiocyanate + Sulfite + H+  (cytosol)
   Genes: ECDH1ME8569_3303

12. DsbA protein reoxidation reaction (aerobic) (DSBAO1)
   Ubiquinone-8 [cytosol] + periplasmic protein disulfide isomerase I (reduced) [periplasm] => periplasmic protein disulfide isomerase I (oxidized) [periplasm] + Ubiquinol-8 [cytosol]
   Genes: ECDH1ME8569_3732 and ECDH1ME8569_1124

13. DsbA protein reoxidation reaction (anaerobic) (DSBAO2)
   Menaquinone 8 [cytosol] + periplasmic protein disulfide isomerase I (reduced) [periplasm] => periplasmic protein disulfide isomerase I (oxidized) [periplasm] + Menaquinol 8 [cytosol]
   Genes: ECDH1ME8569_3732 and ECDH1ME8569_1124

14. DsbC:glutathione thiotransferase (DSBCGT)
   2 Reduced glutathione + protein disulfide isomerase II (oxidized) => Oxidized glutathione + protein disulfide isomerase II (reduced)  (periplasm)
   Genes: ECDH1ME8569_2795

15. DsbD reductase (DSBDR)
   fused thiol:disulfide interchange protein (oxidized) + Reduced thioredoxin => fused thiol:disulfide interchange protein (reduced) + Oxidized thioredoxin  (cytosol)
   Genes: (ECDH1ME8569_3994 and ECDH1ME8569_2509) or (ECDH1ME8569_3994 and ECDH1ME8569_3662)

16. DsbG:glutathione thiotransferase (DSBGGT)
   periplasmic disulfide isomerase/thiol-disulphide oxidase (oxidized) + 2 Reduced glutathione => periplasmic disulfide isomerase/thiol-disulphide oxidase (reduced) + Oxidized glutathione  (periplasm)
   Genes: ECDH1ME8569_0575

17. flavodoxin reductase (NADPH) (FLDR2)
   NADPH + 2 flavodoxin semi oxidized => 2 Flavodoxin reduced + NADP+ + H+  (cytosol)
   Genes: (ECDH1ME8569_0642 and ECDH1ME8569_3793) or (ECDH1ME8569_2797 and ECDH1ME8569_3793)

18. glutaredoxin reductase (GRXR), EC 1.8.4.2
   glutaredoxin (oxidized) + 2 Reduced glutathione => glutaredoxin (reduced) + Oxidized glutathione  (cytosol)
   Genes: ECDH1ME8569_0999 or ECDH1ME8569_3495 or ECDH1ME8569_1598 or ECDH1ME8569_0801

19. glutathione peridoxase (GTHPi), EC 1.11.1.9
   2 Reduced glutathione + Hydrogen peroxide => Oxidized glutathione + 2 H2O  (cytosol)
   Genes: ECDH1ME8569_1654

20. HCO3 equilibration reaction (HCO3E), EC 4.2.1.1
   CO2 + H2O <=> H+ + Bicarbonate  (cytosol)
   Genes: ECDH1ME8569_0120 or ECDH1ME8569_0326

21. oxamate transcarbamoylase (OXAMTC), EC 2.1.3.5
   Phosphate + Oxalureate => Carbamoyl phosphate + Oxamate  (cytosol)

22. Phosphonate hydrogenase (periplasm) (PPTHpp)
   H2O + Phosphonate => H2 + Phosphate  (periplasm)
   Genes: ECDH1ME8569_0369

23. Selenophosphate synthase (SELNPS), EC 2.7.9.3
   Selenide + ATP + H2O => Selenophosphate + Phosphate + AMP  (cytosol)
   Genes: ECDH1ME8569_1708

24. superoxide dismutase (SPODM), EC 1.15.1.1
   2 H+ + 2 Superoxide anion => O2 + Hydrogen peroxide  (cytosol)
   Genes: ECDH1ME8569_3778 or ECDH1ME8569_1601 Closed in the default model.

25. superoxide dismutase (SPODMpp), EC 1.15.1.1
   2 Superoxide anion + 2 H+ => Hydrogen peroxide + O2  (periplasm)
   Genes: ECDH1ME8569_1590 Closed in the default model.

26. hydrogen peroxide reductase (thioredoxin) (THIORDXi), EC 1.11.1.15, 1.11.1.16
   Hydrogen peroxide + Reduced thioredoxin => Oxidized thioredoxin + 2 H2O  (cytosol)
   Genes: (ECDH1ME8569_2406 and ECDH1ME8569_3662) or (ECDH1ME8569_2406 and ECDH1ME8569_2509) or ECDH1ME8569_1654

27. uricase (URIC), EC 1.7.3.3
   O2 + Urate + 2 H2O => CO2 + Allantoin + Hydrogen peroxide  (cytosol)

28. flavodoxin reductase NADPH (FLDR), EC 1.19.1.1, 1.19.1.
   flavodoxin-oxidized + NADPH + H+ => flavodoxin-reduced + NADP+  (cytosol)
   Genes: (EcDH1_2953 and EcDH1_4061) or (EcDH1_0797 and EcDH1_4061)